One subsystem of Roseibacterium-elongatum (paromita98/RECONSTRUCTION-OF-GENOME-SCALE-METABOLIC-MODEL), a genome-scale metabolic model of Roseicyclus elongatus: 14 reactions and 12 genes.

1. carbonate hydro-lyase (carbon-dioxide-forming), EC 4.2.1.1
   H+ + H2CO3 <=> H2O + CO2  (cytosol)
   Genes: NZ_CP004372_1_155783_154467 and (NZ_CP004372_1_160980_160054 or NZ_CP004372_1_16358_15486) and (NZ_CP004372_1_172211_171033 or NZ_CP004372_1_22483_20753)

2. (S)-malate:NAD+ oxidoreductase (decarboxylating), EC 1.1.1.38
   NAD + L-Malate => CO2 + Pyruvate + NADH  (cytosol)
   Genes: NZ_CP004372_1_1037305_1036064

3. ATP:pyruvate,phosphate phosphotransferase, EC 2.7.9.1
   Phosphate + Pyruvate + ATP => PPi + 2 H+ + AMP + Phosphoenolpyruvate  (cytosol)
   Genes: NZ_CP004372_1_3266392_3263984

4. phosphate:oxaloacetate carboxy-lyase (adding phosphate;phosphoenolpyruvate-forming), EC 4.1.1.31
   H2O + CO2 + Phosphoenolpyruvate => Phosphate + H+ + Oxaloacetate  (cytosol)
   Genes: NZ_CP004372_1_3031304_3028776

5. oxaloacetate carboxy-lyase (pyruvate-forming), EC 1.1.1.40
   H+ + Oxaloacetate => CO2 + Pyruvate  (cytosol)
   Genes: NZ_CP004372_1_3317902_3321339 or NZ_CP004372_1_1037305_1036064 or NZ_CP004372_1_3520757_3519615

6. L-Alanine:2-oxoglutarate aminotransferase, EC 2.6.1.2
   2-Oxoglutarate + L-Alanine <=> Pyruvate + L-Glutamate  (cytosol)

7. L-Aspartate:2-oxoglutarate aminotransferase, EC 2.6.1.1
   2-Oxoglutarate + L-Aspartate <=> L-Glutamate + Oxaloacetate  (cytosol)
   Genes: NZ_CP004372_1_1245888_1247066

8. L-Phenylalanine:2-oxoglutarate aminotransferase, EC 2.6.1.1, 2.6.1.57, 2.6.1.27
   2-Oxoglutarate + L-Phenylalanine <=> L-Glutamate + Phenylpyruvate  (cytosol)
   Genes: NZ_CP004372_1_1245888_1247066

9. L-Tyrosine:2-oxoglutarate aminotransferase, EC 2.6.1.1
   2-Oxoglutarate + L-Tyrosine <=> L-Glutamate + p-hydroxyphenylpyruvate  (cytosol)
   Genes: NZ_CP004372_1_1245888_1247066

10. L-Cysteine:2-oxoglutarate aminotransferase, EC 2.6.1.1
   2-Oxoglutarate + L-Cysteine <=> L-Glutamate + Mercaptopyruvate  (cytosol)
   Genes: NZ_CP004372_1_1245888_1247066

11. L-Cysteate:2-oxoglutarate aminotransferase, EC 2.6.1.1
   2-Oxoglutarate + L-Cysteate <=> L-Glutamate + 3-Sulfopyruvate  (cytosol)
   Genes: NZ_CP004372_1_1245888_1247066

12. 3-Sulfino-L-alanine:2-oxoglutarate aminotransferase, EC 2.6.1.1
   2-Oxoglutarate + 3-Sulfinoalanine <=> L-Glutamate + 3-Sulfinopyruvate  (cytosol)
   Genes: NZ_CP004372_1_1245888_1247066

13. L-erythro-4-Hydroxyglutamate:2-oxoglutarate aminotransferase, EC 2.6.1.1
   2-Oxoglutarate + (2S,4R)-2-amino-4-hydroxypentanedioate <=> L-Glutamate + (2R)-2-hydroxy-4-oxopentanedioate  (cytosol)
   Genes: NZ_CP004372_1_1245888_1247066

14. (S)-malate:NAD+ oxidoreductase, EC 1.1.1.37
   NAD + L-Malate <=> H+ + NADH + Oxaloacetate  (cytosol)
   Genes: NZ_CP004372_1_1667996_1668865

Subsystem: C4 photosynthetic carbon assimilation cycle, NAD-ME type